Fructose and mannose metabolism in Lachnospiraceae bacterium JC7
Subsystem of Lachnospiraceae_bacterium_JC7_SEED_model (LuisSoares/MMinte), a genome-scale metabolic model of Lachnospiraceae bacterium JC7. It holds 7 reactions and 13 genes.
The model file names no subsystems; reactions are grouped by the subsystem or pathway that their identifiers have in BiGG, VMH, KEGG or MetaCyc, so a group may be only a fragment of its pathway.

1. GDP mannose 4 6 hydro lyase GDP 4 dehydro 6 deoxy D mannose forming (rxn00642_c0), EC 4.2.1.47
   GDP-mannose -> H2O + GDP-4-dehydro-D-rhamnose  (cytosol_0)
   Genes: fig|1165092.3.peg.2972

2. GDP-L-fucose:NADP+ 4-oxidoreductase (3,5-epimerizing) (rxn03962_c0), EC 1.1.1.271
   NADP + GDP-L-fucose <-> NADPH + H+ + GDP-4-dehydro-D-rhamnose  (cytosol_0)
   Genes: fig|1165092.3.peg.2971

3. ATP:D-fructose-1-phosphate 6-phosphotransferase (rxn01492_c0), EC 2.7.1.56
   ATP + D-fructose-1-phosphate <-> ADP + H+ + D-fructose-1,6-bisphosphate  (cytosol_0)
   Genes: (unknown gene and (RefSeq.1165092.3.ALYD01000030.CDS.31405.32310.rev or fig|1165092.3.peg.2278)) or (fig|1165092.3.peg.1662 or RefSeq.1165092.3.ALYD01000016.CDS.37059.38240.rev)

4. ATP:6-deoxy-L-galactose 1-phosphotransferase (rxn02262_c0), EC 2.7.1.52
   ATP + L-Fucose <-> ADP + H+ + L-Fucose 1-phosphate  (cytosol_0)
   Genes: RefSeq.1165092.3.ALYD01000030.CDS.31405.32310.rev or fig|1165092.3.peg.2278

5. D-Fructose 1-phosphate D-glyceraldehyde-3-phosphate-lyase (rxn01870_c0), EC 4.1.2.13
   D-fructose-1-phosphate <-> Glycerone-phosphate + D-Glyceraldehyde  (cytosol_0)
   Genes: fig|1165092.3.peg.2846

6. ATP:D-glyceraldehyde 3-phosphotransferase (rxn00780_c0), EC 2.7.1.28
   ATP + D-Glyceraldehyde <-> ADP + H+ + Glyceraldehyde3-phosphate  (cytosol_0)
   Genes: RefSeq.1165092.3.ALYD01000012.CDS.3601.4743.rev or fig|1165092.3.peg.1350

7. D-Mannose 6-phosphate 1,6-phosphomutase (rxn01329_c0), EC 5.4.2.8
   D-mannose-6-phosphate <-> D-Mannose1-phosphate  (cytosol_0)
   Genes: fig|1165092.3.peg.495 or RefSeq.1165092.3.ALYD01000021.CDS.25781.27475.fwd or RefSeq.1165092.3.ALYD01000003.CDS.127197.128879.rev or fig|1165092.3.peg.1798